Path2Models BMID000000142415: Sulfur metabolism
Organism: Brachyspira pilosicoli B2904
2 reactions and 2 genes.
The model assigns no subsystems; reactions are grouped by the KEGG pathway of their KEGG reaction, so a group may be only a fragment of its pathway. Arrows are two-way because the pipeline did not curate directions.

1. O3-acetyl-L-serine:hydrogen-sulfide 2-amino-2-carboxyethyltransferase (MNXR30965_i), EC 2.5.1.47, 2.5.1.49, 2.5.1.65, 4.2.99.8
   acetate + L-cysteine zwitterion <=> O-acetyl-L-serine zwitterion + hydrogen sulfide  (intracellular)
   Genes: B2904_orf1550

2. acetyl-CoA:L-serine O-acetyltransferase (MNXR4808_i), EC 2.3.1.30
   CoA + O-acetyl-L-serine zwitterion <=> acetyl-CoA(4-) + L-serine  (intracellular)
   Genes: B2904_orf1549